One subsystem of Path2Models BMID000000142620, a genome-scale metabolic model of Listeria monocytogenes J0161: 1 reaction and 4 genes.
The model assigns no subsystems; reactions are grouped by the KEGG pathway of their KEGG reaction, so a group may be only a fragment of its pathway. Arrows are two-way because the pipeline did not curate directions.

reaction | equation | compartment | EC | gene rule | PMID
Acetyl-CoA:carbon-dioxide ligase (ADP-forming) | H(+) + malonyl-CoA(5-) + ADP + phosphate <=> acetyl-CoA(4-) + ATP + bicarbonate | intracellular | 6.4.1.2 | LMOG_00121 or LMOG_00122 or LMOG_00350 or LMOG_00351 | -

Subsystem: Aflatoxin biosynthesis